Vitamins and Cofactor Biosynthesis in Clostridium aceticum DSM 1496
Subsystem of EMBL GEMs Clostridium aceticum DSM 1496, a genome-scale metabolic model of Clostridium aceticum DSM 1496. It holds 6 reactions and 4 genes.
The model file names no subsystems; reactions are grouped by the subsystem or pathway that their identifiers have in BiGG, VMH, KEGG or MetaCyc, so a group may be only a fragment of its pathway.

1. Acyl Carrier Protein Synthase, EC 3.6.1.-
   CoA + H2O -> 2 H+ + Pantetheine 4'-phosphate + Adenosine 3',5'-bisphosphate  (cytosol)
   Genes: WP_044825049.1

2. Hydroxymethylpyrimidine kinase (CTP)
   4-Amino-5-hydroxymethyl-2-methylpyrimidine + CTP -> 4-Amino-2-methyl-5-phosphomethylpyrimidine + CDP + H+  (cytosol)
   Genes: WP_044825041.1

3. Hydroxymethylpyrimidine kinase (UTP)
   4-Amino-5-hydroxymethyl-2-methylpyrimidine + UTP -> 4-Amino-2-methyl-5-phosphomethylpyrimidine + H+ + UDP  (cytosol)
   Genes: WP_044825041.1

4. Hydroxymethylpyrimidine kinase (GTP)
   4-Amino-5-hydroxymethyl-2-methylpyrimidine + GTP -> 4-Amino-2-methyl-5-phosphomethylpyrimidine + GDP + H+  (cytosol)
   Genes: WP_044825041.1

5. 2C-methyl-D-erythritol 2,4 cyclodiphosphate dehydratase
   2-C-methyl-D-erythritol 2,4-cyclodiphosphate + H+ + Ferredoxin (reduced form 4:2) -> 1-hydroxy-2-methyl-2-(E)-butenyl 4-diphosphate + H2O + Ferredoxin (oxidized form 4:2)  (cytosol)
   Genes: WP_044825909.1

6. Phosphopantothenate-cysteine ligase, EC 6.3.2.5
   D-4'-Phosphopantothenate + CTP + L-Cysteine -> N-((R)-4-Phosphopantothenoyl)-L-cysteine + CDP + H+ + Phosphate  (cytosol)
   Genes: WP_044825136.1